Cardiolipin Biosynthesis CL(i-13:0/a-17:0/a-25:0/i-19:0) (SMP0056013, PW056931)

Organism: Homo sapiens
Category: Disease

Description
Cardiolipin (CL) is an important component of the inner mitochondrial membrane where it constitutes about 20% of the total lipid composition. It is essential for the optimal function of numerous enzymes that are involved in mitochondrial energy metabolism. (Wikipedia) Cardiolipin biosynthesis occurs mainly in the mitochondria, but there also exists an alternative synthesis route for CDP-diacylglycerol that takes place in the endoplasmic reticulum. This second route may supplement this pathway. All membrane-localized enzymes are coloured dark green in the image. First, dihydroxyacetone phosphate (or glycerone phosphate) from glycolysis is used by the cytosolic enzyme glycerol-3-phosphate dehydrogenase [NAD(+)] to synthesize sn-glycerol 3-phosphate. Second, the mitochondrial outer membrane enzyme glycerol-3-phosphate acyltransferase esterifies an acyl-group to the sn-1 position of sn-glycerol 3-phosphate to form 1-acyl-sn-glycerol 3-phosphate (lysophosphatidic acid or LPA). Third, the enzyme 1-acyl-sn-glycerol-3-phosphate acyltransferase converts LPA into phosphatidic acid (PA or 1,2-diacyl-sn-glycerol 3-phosphate) by esterifying an acyl-group to the sn-2 position of the glycerol backbone. PA is then transferred to the inner mitochondrial membrane to continue cardiolipin synthesis. Fourth, magnesium-dependent phosphatidate cytidylyltransferase catalyzes the conversion of PA into CDP-diacylglycerol. Fifth, CDP-diacylglycerol--glycerol-3-phosphate 3-phosphatidyltransferase synthesizes phosphatidylglycerophosphate (PGP). Sixth, phosphatidylglycerophosphatase and protein-tyrosine phosphatase dephosphorylates PGP to form phosphatidylglycerol (PG). Last, cardiolipin synthase catalyzes the synthesis of cardiolipin by transferring a phosphatidyl group from a second CDP-diacylglycerol to PG. It requires a divalent metal cation cofactor. Newly synthesized cardiolipins undergo remodeling, a process carried out by the enzyme tafazzin. A mutated tafazzin gene disrupts this post-synthetic remodeling and causes Barth syndrome (BTHS), an X-linked human disease (PMID: 16973164). BTHS patients seem to lack acyl specificity and consequently, many potential cardiolipin species can exist (PMID: 16226238).

Proteins
Phosphatidate cytidylyltransferase 2 (CDS2, O95674); Cardiolipin synthase (CRLS1, Q9UJA2); CDP-diacylglycerol--glycerol-3-phosphate 3-phosphatidyltransferase, mitochondrial (PGS1, Q32NB8); Glycerol-3-phosphate acyltransferase 1, mitochondrial (GPAM, Q9HCL2); Glycerol-3-phosphate dehydrogenase [NAD(+)], cytoplasmic (GPD1, P21695); Phosphatidylglycerophosphatase and protein-tyrosine phosphatase 1 (PTPMT1, Q8WUK0); 1-acyl-sn-glycerol-3-phosphate acyltransferase epsilon (AGPAT5, Q9NUQ2)

Metabolites
Anteisoheptadecanoyl-CoA; CDP-DG(a-25:0/i-19:0); CDP-DG(i-13:0/a-17:0); CL(i-13:0/a-17:0/a-25:0/i-19:0); Coenzyme A; Cytidine monophosphate; Cytidine triphosphate; Dihydroxyacetone phosphate; Glycerol 3-phosphate; Hydrogen Ion; Isotridecanoyl-CoA; LPA(i-13:0/0:0); NAD; NADH; PA(i-13:0/a-17:0); PG(i-13:0/a-17:0); PGP(i-13:0/a-17:0); Phosphate; Pyrophosphate; Water

Reactions and transport
1. NADH + Dihydroxyacetone phosphate + Hydrogen Ion => NAD + Glycerol 3-phosphate; catalyst: Glycerol-3-phosphate dehydrogenase [NAD(+)], cytoplasmic (GPD1)
2. Isotridecanoyl-CoA + Glycerol 3-phosphate => Coenzyme A + LPA(i-13:0/0:0); catalyst: Glycerol-3-phosphate acyltransferase 1, mitochondrial (GPAM)
3. Anteisoheptadecanoyl-CoA + LPA(i-13:0/0:0) => Coenzyme A + PA(i-13:0/a-17:0); catalyst: 1-acyl-sn-glycerol-3-phosphate acyltransferase epsilon (AGPAT5)
4. Cytidine triphosphate + PA(i-13:0/a-17:0) => CDP-DG(i-13:0/a-17:0) + Pyrophosphate; catalyst: Phosphatidate cytidylyltransferase 2 (CDS2); EC 2.7.7.41
5. CDP-DG(i-13:0/a-17:0) + Glycerol 3-phosphate => Cytidine monophosphate + PGP(i-13:0/a-17:0); catalyst: CDP-diacylglycerol--glycerol-3-phosphate 3-phosphatidyltransferase, mitochondrial (PGS1); EC 2.7.8.5
6. Water + PGP(i-13:0/a-17:0) => PG(i-13:0/a-17:0) + Phosphate; catalyst: Phosphatidylglycerophosphatase and protein-tyrosine phosphatase 1 (PTPMT1)
7. PG(i-13:0/a-17:0) + CDP-DG(a-25:0/i-19:0) => Cytidine monophosphate + CL(i-13:0/a-17:0/a-25:0/i-19:0); catalyst: Cardiolipin synthase (CRLS1)

Linked pathways
Glycolysis via Dihydroxyacetone phosphate

References
PMID 16678169, PMID 21173190, PMID 22409430, PMID 18238778, PMID 16460752, PMID 24549054, PMID 7772607, PMID 14702039, PMID 17974005